1496.5984.PATRIC.KEGGprot.bhi (csbl/cdifficile_diet_interactions): Riboflavin metabolism
Organism: an organism or community that the file does not name
10 reactions and 15 genes.
The model file names no subsystems; reactions are grouped by the subsystem or pathway that their identifiers have in BiGG, VMH, KEGG or MetaCyc, so a group may be only a fragment of its pathway.
Gene identifiers with a prefix, such as bha:BH0497, appear to be sequence matches in KEGG and can belong to other species.

1. 5-amino-6-(5-phosphoribitylamino)uracil phosphatase (rxn31834_c), EC 3.1.3.-, 3.1.3.104
   5-Amino-6--5-phosphoribitylaminouracil + H2O => 4--1-D-Ribitylamino-5-aminouracil + Phosphate  (cytosol)
   Genes: bha:BH0497 or erm:EYR00_04730 or vhl:BME96_15615 or fpd:CTM68_09610 or ebm:SG0102_09960 or bso:BSNT_06749

2. 5-amino-6-(D-ribitylamino)uracil butanedionetransferase (rxn32021_c), EC 2.5.1.78
   4--1-D-Ribitylamino-5-aminouracil + 3-4-dihydroxy-2-butanone4-phosphate => 6-7-Dimethyl-8--1-D-ribityllumazine + 2 H2O + Phosphate + H+  (cytosol)
   Genes: cdf:CD630_16970

3. 6,7-Dimethyl-8-(1-D-ribityl)lumazine:6,7-dimethyl-8-(1-D-ribityl) (rxn32591_c), EC 2.5.1.9
   H+ + 2 6-7-Dimethyl-8--1-D-ribityllumazine => Riboflavin + 4--1-D-Ribitylamino-5-aminouracil  (cytosol)
   Genes: cdf:CD630_16990

4. ATP:riboflavin 5'-phosphotransferase (rxn32424_c), EC 2.7.1.26
   Riboflavin + ATP <=> FMN + ADP  (cytosol)
   Genes: cdf:CD630_13150 or sbr:SY1_23010 or fsa:C5Q98_01020 or fpla:A4U99_08190

5. ATP:FMN adenylyltransferase (rxn33129_c), EC 2.7.7.2
   ATP + FMN => PPi + FAD  (cytosol)
   Genes: cdf:CD630_13150 or sbr:SY1_23010 or fsa:C5Q98_01020 or fpla:A4U99_08190

6. Fmn Hydrolase (rxn38689_c), EC 3.1.3.-, 3.1.3.102, 3.1.3.2
   H2O + FMN => Phosphate + H+ + Riboflavin  (cytosol)
   Genes: erm:EYR00_04730 or ebm:SG0102_09960

7. 3,4-Dihydroxy-2-butanone 4-phosphate synthase (rxn32814_c), EC 4.1.99.12
   D-Ribulose5-phosphate => 3-4-dihydroxy-2-butanone4-phosphate + Formate + H+  (cytosol)
   Genes: cdf:CD630_16980

8. GTP 7,8-8,9-dihydrolase (diphosphate-forming) (rxn32287_c), EC 3.5.4.25
   3 H2O + GTP => 2,5-Diamino-6-(5'-phosphoribosylamino)-4-pyrimidineone + PPi + Formate + 3 H+  (cytosol)
   Genes: cdf:CD630_16980 or arn:CGK93_10245

9. 2,5-Diamino-6-hydroxy-4-(5-phosphoribosylamino)-pyrimidine 2-aminohydrolase (rxn32932_c), EC 3.5.4.26
   H2O + H+ + 2,5-Diamino-6-(5'-phosphoribosylamino)-4-pyrimidineone => 5-Amino-6--5-phosphoribosylaminouracil + NH3  (cytosol)
   Genes: cdf:CD630_17000

10. 5-Amino-6-(5-Phosphoribitylamino)Uracil:Nadp+ 1'-Oxidoreductase (rxn33143_c), EC 1.1.1.193
   NADP + 5-Amino-6--5-phosphoribitylaminouracil <=> NADPH + H+ + 5-Amino-6--5-phosphoribosylaminouracil  (cytosol)
   Genes: cdf:CD630_17000